One subsystem of AGORA2 Enterococcus faecalis ERV25, a genome-scale metabolic model of Enterococcus faecalis ERV25, version 2.01: 25 reactions and 13 genes.

- chorismate => 4-hydroxybenzoate + Pyruvate in the cytosol. Chorismate pyruvate lyase (EC 4.1.3.40), no gene assigned.
- 4-hydroxybenzoate + all-trans-Octaprenyl diphosphate => 3-Octaprenyl-4-hydroxybenzoate + Diphosphate in the cytosol. Hydroxybenzoate octaprenyltransferase (EC 2.5.1.39), no gene assigned.
- 3-Octaprenyl-4-hydroxybenzoate + proton => 2-Octaprenylphenol + Carbon dioxide in the cytosol. Octaprenyl-hydroxybenzoate decarboxylase (EC 4.1.1.-), encoded by WP_002355939.1.
- 2-Octaprenylphenol + 2 ATP + 3 Water + Nicotinamide adenine dinucleotide => 2-Octaprenyl-6-hydroxyphenol + 2 ADP + 3 proton + Nicotinamide adenine dinucleotide - reduced + 2 hydrogenphosphate in the cytosol. 2-Octaprenylphenol hydroxylase (anaerobic), no gene assigned.
- 2-Octaprenyl-6-hydroxyphenol + S-Adenosyl-L-methionine => 2-Octaprenyl-6-methoxyphenol + S-Adenosyl-L-homocysteine + proton in the cytosol. 2-octaprenyl-6-hydroxyphenol methylase (EC 2.1.1.222, 2.1.1.64), no gene assigned.
- 2-Octaprenyl-6-methoxyphenol + 2 ATP + 3 Water + Nicotinamide adenine dinucleotide => 2-Octaprenyl-6-methoxy-1,4-benzoquinol + 2 ADP + 3 proton + Nicotinamide adenine dinucleotide - reduced + 2 hydrogenphosphate in the cytosol. 2-octaprenyl-6-methoxyphenol hydroxylase (anaerobic) (EC 1.14.13.-), no gene assigned.
- 2-Octaprenyl-6-methoxy-1,4-benzoquinol + S-Adenosyl-L-methionine => 2-Octaprenyl-3-methyl-6-methoxy- 1,4-benzoquinol + S-Adenosyl-L-homocysteine + proton in the cytosol. 2-Octaprenyl-6-methoxy-benzoquinol methylase (EC 2.1.1.201), no gene assigned.
- 2-Octaprenyl-3-methyl-6-methoxy- 1,4-benzoquinol + 2 ATP + 3 Water + Nicotinamide adenine dinucleotide => 2-Octaprenyl-3-methyl-5-hydroxy-6-methoxy-1,4-benzoquinol + 2 ADP + 3 proton + Nicotinamide adenine dinucleotide - reduced + 2 hydrogenphosphate in the cytosol. 2-Octaprenyl-3-methyl-6-methoxy-1,4-benzoquinol hydroxylase (anaerobic) (EC 1.14.13.-), no gene assigned.
- 2-Octaprenyl-3-methyl-5-hydroxy-6-methoxy-1,4-benzoquinol + S-Adenosyl-L-methionine => S-Adenosyl-L-homocysteine + proton + Ubiquinol-8 in the cytosol. 3-Dimethylubiquinonol 3-methyltransferase (EC 2.1.1.64), no gene assigned.
- S-Adenosyl-L-homocysteine + Menaquinol 7 + Nicotinamide adenine dinucleotide phosphate => 2-Demethylmenaquinone 7 + S-Adenosyl-L-methionine + Nicotinamide adenine dinucleotide phosphate - reduced in the cytosol. S-adenosylmethione,2-demthylmenaquinone methyltransferase (menaquinone 7), no gene assigned.
- 2-Demethylmenaquinone 7 + Carbon dioxide + Nicotinamide adenine dinucleotide - reduced + Diphosphate => 1,4-Dihydroxy-2-naphthoate + all-trans-Heptaprenyl diphosphate + Nicotinamide adenine dinucleotide in the cytosol. 1,4-dihydroxy-2-naphthoate polyprenyltransferase (EC 2.5.1.74), no gene assigned.
- 1,4-Dihydroxy-2-naphthoate + Phytyl diphosphate <=> Carbon dioxide + Demethylphylloquinone + proton + Diphosphate in the cytosol. 1,4-dihydroxy-2-naphthoate octaprenyltransferase (EC 2.5.1.74), encoded by WP_002360016.1.
- 1,4-Dihydroxy-2-naphthoate + all-trans-Octaprenyl diphosphate => 2-Demethylmenaquinone 8 + Carbon dioxide + proton + Diphosphate in the cytosol. 1,4-dihydroxy-2-naphthoate octaprenyltransferase, encoded by 1134788.3.2245.peg or 1134788.3.2593.peg.
- 2-Demethylmenaquinone 8 + S-Adenosyl-L-methionine <=> S-Adenosyl-L-homocysteine + proton + Menaquinone 8 in the cytosol. S-adenosylmethione:2-demthylmenaquinone methyltransferase (menaquinone 8), no gene assigned.
- 1,4-Dihydroxy-2-naphthoate + proton + all-trans-Octaprenyl diphosphate => 2-Demethylmenaquinol 8 + Carbon dioxide + Diphosphate in the cytosol. 1,4-dihydroxy-2-naphthoate octaprenyltransferase (EC 2.5.1.74), encoded by WP_002360016.1.
- 2-Demethylmenaquinol 8 + S-Adenosyl-L-methionine => S-Adenosyl-L-homocysteine + proton + Menaquinol 8 in the cytosol. S-adenosylmethione:2-demthylmenaquinole methyltransferase (menaquinone 8) (EC 2.1.1.163), no gene assigned.
- 2-Oxoglutarate + proton + Isochorismate <=> 2-Succinyl-6-hydroxy-2,4-cyclohexadiene-1-carboxylate + Carbon dioxide + Pyruvate in the cytosol. 2 succinyl 6 hydroxy 2 4 cyclohexadiene 1 carboxylate synthase (EC 4.2.99.20, 2.2.1.9), no gene assigned.
- 2-Succinyl-6-hydroxy-2,4-cyclohexadiene-1-carboxylate => Water + o-Succinylbenzoate in the cytosol. O-succinylbenzoate-CoA synthase (EC 4.2.1.-), encoded by 1134788.3.362.peg or 1134788.3.2939.peg.
- ATP + Coenzyme A + o-Succinylbenzoate => AMP + Diphosphate + O-Succinylbenzoyl-CoA in the cytosol. o-succinylbenzoate-CoA ligase (EC 6.2.1.26), encoded by 1134788.3.2935.peg.
- proton + O-Succinylbenzoyl-CoA => 1,4-Dihydroxy-2-naphthoyl-CoA + Water in the cytosol. 1,4-dihydroxy-2-naphthoyl-CoA synthase, encoded by HMPREF1331_RS18865.
- 1,4-Dihydroxy-2-naphthoyl-CoA + Water => Coenzyme A + 1,4-Dihydroxy-2-naphthoate + proton in the cytosol. 1,4-dihydroxy-2-naphthoyl-CoA hydrolase, encoded by 1134788.3.2933.peg.
- O-Succinylbenzoyl-CoA => Coenzyme A + 1,4-Dihydroxy-2-naphthoate in the cytosol. naphthoate synthase (EC 4.1.3.36), encoded by 1134788.3.2934.peg.
- chorismate <=> Isochorismate in the cytosol. isochorismate synthase (EC 5.4.99.6), encoded by 1134788.3.2936.peg.
- 2-Oxoglutarate + proton + Isochorismate => 2-Succinyl-5-enolpyruvyl-6-hydroxy-3-cyclohexene-1-carboxylate + Carbon dioxide in the cytosol. 2-succinyl-5-enolpyruvyl-6-hydroxy-3-cyclohexene-1-carboxylic-acid synthase (EC 2.2.1.9), encoded by 1134788.3.2937.peg.
- 2-Succinyl-5-enolpyruvyl-6-hydroxy-3-cyclohexene-1-carboxylate => 2-Succinyl-6-hydroxy-2,4-cyclohexadiene-1-carboxylate + Pyruvate in the cytosol. 2-succinyl-6-hydroxy-2,4-cyclohexadiene-1-carboxylate synthase (EC 4.2.99.20), encoded by 1134788.3.2938.peg.

Subsystem: Ubiquinone and other terpenoid-quinone biosynthesis